1496.2357.PATRIC.KEGGprot.bhi (csbl/cdifficile_diet_interactions), a genome-scale metabolic model of an organism or community that the file does not name: subsystems with one or two reactions
The model file names no subsystems; reactions are grouped by the subsystem or pathway that their identifiers have in BiGG, VMH, KEGG or MetaCyc, so a group may be only a fragment of its pathway.
Gene identifiers with a prefix, such as clg:Calag_0379, appear to be sequence matches in KEGG and can belong to other species.

N-Glycan biosynthesis
1. GDPmannose:dolichyl-phosphate O-beta-D-mannosyltransferase (rxn05918_c), EC 2.4.1.83
   GDP-mannose + Dolichyl phosphate + H+ ⇌ Dolichyl phosphate D-mannose + GDP  (cytosol)
   Genes: clg:Calag_0379 or hals:D7D81_14135

pyruvate fermentation to acetate and lactate I
1. Pyruvate Dehydrogenase (rxn30418_c), EC 1.2.1.-, 1.2.1.M10, 1.2.4.1
   NAD + CoA + Pyruvate ⇌ NADH + CO2 + Acetyl-CoA  (cytosol)
   Genes: cdf:CD630_07230 or lgo:JCM16774_1759 or cdc:CD196_0040 or lhf:JCM16775_0837 or cdf:CD630_00380

superpathway of cytosolic glycolysis (plants), pyruvate dehydrogenase and TCA cycle
1. 2-Oxoglutarate dehydrogenase complex (rxn17745_c), EC 1.2.1.M9, 1.2.4.2, 1.8.1.4
   NAD + CoA + 2-Oxoglutarate ⇌ NADH + CO2 + Succinyl-CoA  (cytosol)
   Genes: cdf:CD630_07230 or cdc:CD196_0040

Carotenoid biosynthesis
1. Lycopene Beta-Cyclase (rxn26505_c), EC 5.5.1.19
   Lycopene → gamma-Carotene  (cytosol)
   Genes: ava:Ava_4521

Metabolism of xenobiotics by cytochrome P450
1. Trichloroethanol:NAD+ oxidoreductase (rxn32682_c), EC 1.1.1.1
   Chloral hydrate + NADH + H+ ⇌ Trichloroethanol + H2O + NAD  (cytosol)
   Genes: toc:Toce_0214 or pfu:PF0075

Naphthalene degradation
1. Alcohol:Nad+ Oxidoreductase (rxn31891_c), EC 1.1.1.1
   (2-Naphthyl)methanol + NAD ⇌ 2-Naphthaldehyde + NADH + H+  (cytosol)
   Genes: toc:Toce_0214 or cdf:CD630_03340 or pfu:PF0075 or pdc:CDIF630_03291 or pdc:CDIF630_03250
2. 1-Hydroxymethylnaphthalene:Nad+ Oxidoreductase (rxn04726_c), EC 1.1.1.1
   1-Naphthalenemethanol + NAD ⇌ 1-Naphthaldehyde + NADH + H+  (cytosol)
   Genes: toc:Toce_0214 or cdf:CD630_03340 or pfu:PF0075 or pdc:CDIF630_03291 or pdc:CDIF630_03250

Retinol metabolism
1. Retinol Dehydrogenase (rxn32074_c), EC 1.1.1.1, 1.1.1.105
   Retinol + NAD ⇌ Retinal + NADH + H+  (cytosol)
   Genes: toc:Toce_0214 or pfu:PF0075

Sphingolipid metabolism
1. Sulfatide sulfohydrolase (rxn06798_c), EC 3.1.6.1, 3.1.6.8
   Sulfatide + H2O ⇌ Sulfate + Cerebroside + H+  (cytosol)
   Genes: vir:X953_15095
2. Acylneuraminyl hydrolase (rxn15443_c), EC 3.2.1.18
   Cerebroside + 5-acetamido-3,5-dideoxy-D-glycero-beta-D-galacto-non-2-ulopyranosonate ⇌ GM4 + H2O  (cytosol)
   Genes: tpyo:X956_00875

Steroid hormone biosynthesis
1. Estrone 3-sulfate sulfohydrolase (rxn02798_c), EC 3.1.6.1, 3.1.6.2
   Estrone 3-sulfate + H2O → Estrone + Sulfate + H+  (cytosol)
   Genes: vir:X953_15095

Caprolactam degradation
1. epsilon-Caprolactone lactonohydrolase (rxn02663_c), EC 3.1.1.-, 3.1.1.17
   2-Oxepanone + H2O → 6-Hydroxyhexanoate + H+  (cytosol)
   Genes: kphy:AOZ06_24390 or lmoi:VV02_16325
2. N-cyclohexylformamide hydro-lyase (rxn04023_c), EC 4.2.1.103
   N-Cyclohexylformamide + H+ ⇌ Cyclohexyl isocyanide + H2O  (cytosol)
   Genes: atp:ATR_0560 or mey:TM49_15320

vancomycin resistance I
1. D-Alanine:(R)-Lactate Ligase (Adp-Forming) (rxn16431_c), EC 6.1.2.1
   D-Alanine + ATP + D-Lactate ⇌ (2R)-2-(D-Alanyloxy)propanoic acid + ADP + Phosphate  (cytosol)
   Genes: efa:EF2294

Butirosin and neomycin biosynthesis
1. FMN reductase (rxn13939_c), EC 1.5.1.-, 1.5.1.29, 1.5.1.38
   FMN + NADPH + H+ ⇌ FMNH2 + NADP  (cytosol)
   Genes: shv:AAT16_09605 or bmur:ABE28_013650 or bay:RBAM_004110
2. FMNH2:NAD+ oxidoreductase (rxn03974_c), EC 1.5.1.-, 1.5.1.29, 1.5.1.39
   NAD + FMNH2 ⇌ NADH + FMN + H+  (cytosol)
   Genes: bay:RBAM_004110

citrate lyase activation
1. Atp:3'-Dephospho-Coa 5-Triphosphoribosyltransferase (rxn09320_c), EC 2.4.2.52, 2.7.8.25
   Dephospho-CoA + ATP ⇌ 2'-(5''-triphosphoribosyl)-3'-dephospho-CoA + Adenine  (cytosol)
   Genes: auh:AWM75_07060

cyanate degradation
1. Carbonic acid hydro-lyase (rxn37640_c), EC 4.2.1.1
   H+ + H2CO3 ⇌ H2O + CO2  (cytosol)
   Genes: cdf:CD630_22130 or aza:AZKH_0511

S-methyl-5'-thioadenosine degradation III
1. S-Methyl-5'-Thioadenosine Amidohydrolase (rxn16503_c), EC 3.5.4.31
   H2O + H+ + 5-Methylthioadenosine ⇌ 5'-Deoxy-5'-methylthioinosine + NH3  (cytosol)
   Genes: barc:AOA65_0527 or abao:BEQ56_08585 or cdf:CD630_27050 or cdf:CD630_20820 or cdf:CD630_20890

Inositol phosphate metabolism
1. D-Chiro-Inositol:Nad+ Oxidoreductase (rxn16798_c), EC 1.1.1.18, 1.1.1.369
   (+)-chiro-inositol + NAD ⇌ (2R,3R,4S,5S,6R)-2,3,4,5,6-pentahydroxycyclohexanone + NADH + H+  (cytosol)
   Genes: phy:AJ81_08215 or str:Sterm_4008
2. scyllo-inositol:NADP+ oxidoreductase (rxn16801_c), EC 1.1.1.-, 1.1.1.371
   scyllo-Inositol + NADP ⇌ NADPH + H+ + 2-Inosose  (cytosol)
   Genes: cdf:CD630_28550

trehalose degradation I (low osmolarity)
1. R06113 (rxn15074_c), EC 3.2.1.122, 3.2.1.93
   H2O + Trehalose 6-phosphate ⇌ beta-D-Glucose + beta-D-Glucose 6-phosphate  (cytosol)
   Genes: pdc:CDIF630_01494 or cdf:CD630_08640 or cdf:CD630_30910 or cdf:CD630_25090 or elp:P12B_c3817 or cdf:CD630_30600

Fatty acid elongation
1. Palmitoyl-Coa Deacylase (rxn20503_c), EC 3.1.2.2, 3.1.2.22
   H2O + Palmitoyl-CoA → CoA + H+ + Palmitate  (cytosol)
   Genes: hhy:Halhy_3688 or rst:ATY39_10555
2. Acetyl-Coa C-Acyltransferase, Putative / 3-Ketoacyl-Coa Thiolase, Putative (rxn19980_c), EC 2.3.1.16, 2.3.1.9
   Acetyl-CoA + Butyryl-CoA ⇌ 3-Oxohexanoyl-CoA + CoA  (cytosol)
   Genes: cdf:CD630_10590 or cdf:CD630_29700 or cdc:CD196_2517 or cdf:CD630_26760

dTDP-3-acetamido-alpha-D-fucose biosynthesis
1. Dtdp-3-Amino-3,6-Dideoxy-Alpha-D-Galactopyranose:2-Oxoglutarate Aminotransferase (rxn16665_c), EC 2.6.1.90
   dTDP-3-amino-3,6-dideoxy-alpha-D-galactopyranose + 2-Oxoglutarate ⇌ TDP-3-keto-6-deoxy--alphaD-galactose + L-Glutamate  (cytosol)
   Genes: ag:AAS55722
2. Dtdp-4-Dehydro-6-Deoxy-Alpha-D-Glucopyranose:Dtdp-3-Dehydro-6-Deoxy-Alpha-D-Galactopyranose Isomerase (rxn16742_c), EC 5.3.2.3
   dTDP-4-oxo-6-deoxy-D-glucose ⇌ TDP-3-keto-6-deoxy--alphaD-galactose  (cytosol)
   Genes: ag:AAS55720

molybdenum cofactor biosynthesis
1. ATP:molybdopterin adenylyltransferase (rxn16574_c), EC 2.7.7.75
   Molybdopterin + ATP ⇌ 5'-O-{[({[(5aR,8R,9aR)-2-amino-4-oxo-6-sulfanyl-7-sulfido-3,5,5a,8,9a,10-hexahydro-4H-pyrano[3,2-g]pteridin-8-yl]methoxy}phosphinato)oxy]phosphinato}adenosine + PPi  (cytosol)
   Genes: pdc:CDIF630_01900 or psub:Pelsub_P1356
2. Adenylyl-Molybdopterin:Molybdate Molybdate Transferase (Amp-Forming) (rxn16583_c), EC 2.10.1.1
   Molybdate + 5'-O-{[({[(5aR,8R,9aR)-2-amino-4-oxo-6-sulfanyl-7-sulfido-3,5,5a,8,9a,10-hexahydro-4H-pyrano[3,2-g]pteridin-8-yl]methoxy}phosphinato)oxy]phosphinato}adenosine + H+ ⇌ Mo-molybdopterin + H2O + AMP  (cytosol)
   Genes: cdf:CD630_10810 or iva:Isova_2221 or vsh:BSZ05_14525 or dde:Dde_3228 or aai:AARI_04680 or jaz:YQ44_04480 or lxl:KDY119_02433

Biosynthesis of siderophore group nonribosomal peptides
1. Isochorismate pyruvate-hydrolase (rxn02177_c), EC 3.3.2.1
   Isochorismate + H2O ⇌ 2,3-Dihydroxy-2,3-dihydrobenzoate + Pyruvate  (cytosol)
   Genes: thp:BG95_01290

superpathway of (Kdo)2-lipid A biosynthesis
1. D-Arabinose-5-Phosphate Aldose-Ketose-Isomerase (rxn32044_c), EC 5.3.1.13
   D-Ribulose5-phosphate ⇌ D-Arabinose5-phosphate  (cytosol)
   Genes: ncb:C0V82_16690 or pdc:CDIF630_03951 or pdc:CDIF630_03312

Biosynthesis of ansamycins
1. 1-deoxy-1-imino-D-erythrose 4-phosphate synthase (rxn38499_c), EC 2.2.1.1
   Aminofructose 6-phosphate + ribose-5-phosphate ⇌ Iminoerythrose 4-phosphate + Sedoheptulose7-phosphate  (cytosol)
   Genes: rfa:A3L23_04943 or cdf:CD630_23210 or apv:Apar_0129 or cdf:CD630_34600 or cdf:CD630_34590 or cdf:CD630_23220

Carbon fixation in photosynthetic organisms
1. Transketolase, Putative (rxn31366_c), EC 2.2.1.1
   D-fructose-6-phosphate + Glyceraldehyde3-phosphate ⇌ D-Xylulose5-phosphate + D-Erythrose4-phosphate  (cytosol)
   Genes: rfa:A3L23_04943 or cdf:CD630_23210 or apv:Apar_0129 or cdf:CD630_34600 or cdf:CD630_34590 or cdf:CD630_23220
2. Sedoheptulose 1,7-Bisphosphate D-Glyceraldehyde-3-Phosphate-Lyase (rxn31868_c), EC 4.1.2.-, 4.1.2.13
   Glycerone-phosphate + D-Erythrose4-phosphate ⇌ Sedoheptulose 1,7-bisphosphate  (cytosol)
   Genes: cdc:CD196_0388 or cdf:CD630_31350

C5-Branched dibasic acid metabolism
1. Succinyl-CoA:citramalate CoA-transferase (rxn02258_c), EC 2.8.3.7
   S-Citramalate + Succinyl-CoA ⇌ L-Citramalyl-CoA + Succinate  (cytosol)
   Genes: cau:Caur_0178

Carbon fixation pathways in prokaryotes
1. Succinyl-Coa:Malate Coa-Transferase (rxn00286_c), EC 2.8.3.-, 2.8.3.22
   Succinyl-CoA + L-Malate ⇌ Malyl-CoA + Succinate  (cytosol)
   Genes: cau:Caur_0178
2. 5-Methyltetrahydrofolate:Corrinoid Co-Methyltransferase (rxn06149_c), EC 2.1.1.-, 2.1.1.258, 2.3.1.169
   Corrinoid + H+ + 5-Methyltetrahydrofolate ⇌ Methylcorrinoid + Tetrahydrofolate  (cytosol)
   Genes: cdf:CD630_07270

Aminoacyl-tRNA biosynthesis
1. Glu-Trna(Gln):L-Glutamine Amido-Ligase(Adp-Forming) (rxn10534_c), EC 6.3.5.7
   Glu-tRNA(Gln) + H2O + ATP + L-Glutamine ⇌ Gln-tRNA(Gln) + ADP + Phosphate + L-Glutamate + H+  (cytosol)
   Genes: meth:MBMB1_0186

Phosphonate and phosphinate metabolism
1. (2-Aminoethyl)phosphonate:pyruvate aminotransferase (rxn02900_c), EC 2.6.1.37
   Ciliatine + Pyruvate ⇌ Phosphonoacetaldehyde + L-Alanine  (cytosol)
   Genes: cdf:CD630_07400
2. 2-Phosphonoacetaldehyde phosphonohydrolase (rxn00537_c), EC 3.11.1.1
   Phosphonoacetaldehyde + H2O → Phosphate + H+ + Acetaldehyde  (cytosol)
   Genes: cdc:CD196_2693

acetyl-CoA fermentation to butanoate II
1. (S)-3-Hydroxybutanoyl-CoA:NADP+ oxidoreductase (rxn03861_c), EC 1.1.1.157, 1.1.1.36
   3-Hydroxybutanoyl-CoA + NADP ⇌ Acetoacetyl-CoA + NADPH + H+  (cytosol)
   Genes: cdf:CD630_10580

Xylene degradation
1. 2-Hydroxy-5-methyl-cis,cis-muconic-semialdehyde formylhydrolase (rxn04096_c), EC 3.7.1.9
   2-Hydroxy-5-methyl-cis,cis-muconic semialdehyde + H2O → 2-Hydroxy-cis-hex-2,4-dienoate + Formate + H+  (cytosol)
   Genes: pnp:IJ22_48610

enterobacterial common antigen biosynthesis
1. Udp-N-Acetyl-D-Glucosamine:Undecaprenyl-Phosphate N-Acetyl-D-Glucosamine Phosphotransferase (rxn08040_c), EC 2.7.8.33
   UDP-N-acetylglucosamine + Undecaprenylphosphate ⇌ Undecaprenyl diphospho N-acetyl-glucosamine + UMP  (cytosol)
   Genes: pdc:CDIF630_01367

Geraniol degradation
1. 3-Hydroxy-3-(4-Methylpent-3-En-1-Yl)Glutaryl-Coa Acetate-Lyase (7-Methyl-3-Oxooct-6-Enoyl-Coa-Forming) (rxn07879_c), EC 4.1.3.26, 4.1.3.4
   3-Hydroxy-3-(4-methylpent-3-en-1-yl)glutaryl-CoA ⇌ 7-Methyl-3-oxo-6-octenoyl-CoA + Acetate  (cytosol)
   Genes: cdf:CD630_07970

Biosynthesis of 12-, 14- and 16-membered macrolides
1. Dtdp-L-Mycarose:Demethyllactenocin 4'-O-Alpha-Mycarosyltransferase (rxn04313_c), EC 2.4.1.-
   dTDP-L-mycarose + Demethyllactenocin ⇌ Demethylmacrocin + dTDP  (cytosol)
   Genes: ag:AAD41824

nylon-6 oligomer degradation
1. N-(6-Aminohexanoyl)-6-aminohexanoate amidohydrolase (rxn00044_c), EC 3.5.1.46
   N-(6-Aminohexanoyl)-6-aminohexanoate + H2O ⇌ 2 Epsilcapramine  (cytosol)
   Genes: arr:ARUE_c40930

Steroid degradation
1. Androsta-1,4-Diene-3,17-Dione,Nadh:Oxygen Oxidoreductase (9Alpha-Hydroxylating) (rxn16701_c), EC 1.14.13.142
   1,4-Androstadiene-3,17-dione + NADH + O2 + H+ → 9alpha-Hydroxyandrosta-1,4-diene-3,17-dione + H2O + NAD  (cytosol)
   Genes: gmr:GmarT_59890

glycerol degradation V
1. Phosphoenolpyruvate:glycerone phosphotransferase (rxn00745_c), EC 2.7.1.121
   Glycerone + Phosphoenolpyruvate → Pyruvate + Glycerone-phosphate  (cytosol)
   Genes: aua:M673_19535 or mant:BHD05_11420 or alf:CFBP5473_16445

Biosynthesis of vancomycin group antibiotics
1. rxn04482 (rxn04482_c)
   (S)-4-Hydroxymandelate + FMN ⇌ 4-Hydroxybenzoylformate + FMNH2  (cytosol)
   Genes: pdc:CDIF630_01416 or pdc:CDIF630_02628

Tropane, piperidine and pyridine alkaloid biosynthesis
1. (E)-cinnamoyl-CoA:(R)-phenyllactate CoA-transferase (rxn07603_c), EC 2.8.3.17
   (E)-Cinnamoyl-CoA + PLCT ⇌ (R)-Phenyllactyl-CoA + H+ + (E)-Cinnamate  (cytosol)
   Genes: piv:NCTC13079_00074 or cby:CLM_3725

Ether lipid metabolism
1. R07385 (rxn33140_c), EC 3.1.4.4
   Plasmenylethanolamine + H2O ⇌ 2-Acyl-1-(1-alkenyl)-sn-glycero-3-phosphate + H+ + Aminoethanol  (cytosol)
   Genes: dex:HWD60_04795

Arachidonic acid metabolism
1. Glutathione: 15-HPETE oxidoreductase (rxn04841_c), EC 1.11.1.9
   15(S)-HPETE + 2 GSH → 15(S)-HETE + H2O + Oxidized glutathione  (cytosol)
   Genes: hyh:D3Y59_01250
2. Glutathione: 5-HPETE oxidoreductase (rxn04840_c), EC 1.11.1.9
   5(S)-HPETE + 2 GSH → 5-HETE + H2O + Oxidized glutathione  (cytosol)
   Genes: hyh:D3Y59_01250

L-lysine biosynthesis I
1. L-Aspartate-4-Semialdehyde Hydro-Lyase (Adding Pyruvate And Cyclizing) (rxn01644_c), EC 4.2.1.52
   Pyruvate + L-Aspartate4-semialdehyde → Dihydrodipicolinate + 2 H2O + H+  (cytosol)

ATP biosynthesis
1. ATP phosphohydrolase (H+-transporting) (rxn38049_c), EC 3.6.3.14, 7.1.2.2
   H2O [extracellular] + 3 H+ [extracellular] + ATP [cytosol] ⇌ ADP [cytosol] + Phosphate [cytosol] + 4 H+ [cytosol]

L-methionine biosynthesis IV (archaea)
1. rxn41427_c, EC 2.8.1.m
   2 Reduced-ferredoxins + 3 H+ + H2S + L-Aspartate4-semialdehyde ⇌ 2 Oxidized-ferredoxins + H2O + Homocysteine  (cytosol)

assimilatory sulfate reduction II
1. SULFITE-REDUCTASE-FERREDOXIN-RXN (rxn27266_c), EC 1.8.7.1
   3 H2O + H2S + 6 Oxidized-ferredoxins ⇌ 6 H+ + Sulfite + 6 Reduced-ferredoxins  (cytosol)

nitrate reduction I (denitrification)
1. nitrate transport in via nitrite antiport (rxn10177_c)
   Nitrate [extracellular] + Nitrite [extracellular] ⇌ Nitrate [cytosol] + Nitrite [cytosol]

oleoresin monoterpene volatiles biosynthesis
1. (-)-Beta-Phellandrene Synthase (rxn24055_c), EC 4.2.3.52
   Geranyldiphosphate → PPi + H+ + (-)-beta-Phellandrene  (cytosol)

4-aminophenol degradation
1. benzene-1,4-diol synthase (rxn42899_c), EC 3.5.4.-
   H2O + H+ + p-Aminophenol ⇌ NH3 + Quinol  (cytosol)

iron reduction and absorption
1. RXN-9458.ce (rxn25583_c)
   2 Fe2+ [extracellular] ⇌ 2 Fe2+ [cytosol]

mevalonate pathway II (archaea)
1. phosphomevalonate decarboxylase (rxn20838_c)
   H+ + 5-phosphomevalonate → H2O + CO2 + Isopentenyl phosphate  (cytosol)

poly(ribitol phosphate) wall teichoic acid biosynthesis I (B. subtilis)
1. Udp-N-Acetyl-D-Mannosamine:N-Acetyl-Beta-D-Glucosaminyldiphosphoundecaprenol Beta-1,4-N-Acetylmannosaminyltransferase (rxn03852_c), EC 2.4.1.187
   Undecaprenyl diphospho N-acetyl-glucosamine + UDP-N-acetyl-D-mannosamine ⇌ N-Acetyl-beta-D-mannosaminyl-1,4-N-acetyl-D- glucosaminyldiphosphoundecaprenol + UDP  (cytosol)

rubber biosynthesis
1. Farnesyl Diphosphate:Isopentenyl Diphosphate Farnesyl Cistransferase (rxn03843_c), EC 2.5.1.-
   Isopentenyldiphosphate + Farnesyldiphosphate → trans,trans,cis-Geranylgeranyl diphosphate + PPi + H+  (cytosol)